One subsystem of KB18 (AGStecher/OMM12-Resource), a genome-scale metabolic model of Acutalibacter muris: 5 reactions and 4 genes.

- ATP + Acetate <=> ADP + Acetylphosphate in the cytosol. ATP:acetate phosphotransferase (EC 2.7.2.1), encoded by QQR28960_1. KEGG R00315; MetaNetX MNXR95269.
- NAD + L-Lactate <=> Pyruvate + H+ + NADH in the cytosol. (S)-Lactate:NAD+ oxidoreductase (EC 1.1.1.27), encoded by QQR30912_1. KEGG R00703; MetaNetX MNXR101040.
- Pyruvate + CoA => Acetyl-CoA + Formate in the cytosol. Acetyl-CoA:formate C-acetyltransferase (EC 2.3.1.54), encoded by QQR29902_1 or QQR30020_1. KEGG R00212; MetaNetX MNXR102514.
- NAD + 3-Mercaptolactate <=> H+ + NADH + Mercaptopyruvate in the cytosol. 3-Mercaptolactate:NAD+ oxidoreductase (EC 1.1.1.27), encoded by QQR30912_1. KEGG R03104; MetaNetX MNXR107949.
- CoA + 2-Oxobutyrate => Formate + Propionyl-CoA in the cytosol. propanoyl-CoA:formate C-propanoyltransferase (EC 2.3.1.54), encoded by QQR29902_1 or QQR30020_1. KEGG R06987; MetaNetX MNXR102135.

Subsystem: (S)-lactate fermentation to propanoate, acetate and hydrogen